40543.27 (emmamglass/ProbioticsAndWomensHealth): Ubiquinone and other terpenoid-quinone biosynthesis
Organism: Sneathia sanguinegens
10 reactions and 4 genes.
The model file names no subsystems; reactions are grouped by the subsystem or pathway that their identifiers have in BiGG, VMH, KEGG or MetaCyc, so a group may be only a fragment of its pathway.
Identifiers like mdv:C5Q96_00430 are KEGG genes, often of other species, which seem to stand in for this genome's matching genes.

- L-Tyrosine + 2-Oxoglutarate <-> p-hydroxyphenylpyruvate + L-Glutamate in the cytosol. Tyrosine Transaminase (EC 2.6.1.1, 2.6.1.5, 2.6.1.57), encoded by mdv:C5Q96_00430 or sns:VC03_01165.
- 2-Octaprenyl-3-methyl-5-hydroxy-6-methoxy-1,4-benzoquinone + S-Adenosyl-L-methionine <-> Ubiquinone-8 + S-Adenosyl-homocysteine + 3 H+ in the cytosol. R05614 (EC 2.1.1.64), encoded by tme:Tmel_1581.
- 2-Octaprenyl-6-hydroxyphenol + S-Adenosyl-L-methionine <-> 2-Octaprenyl-6-methoxyphenol + S-Adenosyl-homocysteine + H+ in the cytosol. S-Adenosyl-L-Methionine:3-(All-Trans-Octaprenyl)Benzene-1,2-Diol 2-O-Methyltransferase (EC 2.1.1.222), encoded by tme:Tmel_1581.
- 3-Polyprenylcatechol + S-Adenosyl-L-methionine <-> 2-Polyprenyl-6-methoxyphenol + S-Adenosyl-homocysteine + H+ in the cytosol. S-Adenosyl-L-Methionine:3-Polyprenylcatechol 1-O-Methyltransferase; (EC 2.1.1.-, 2.1.1.222), encoded by tme:Tmel_1581.
- 2-Polyprenyl-3-methyl-5-hydroxy-6-methoxy-1,4-benzoquinone + S-Adenosyl-L-methionine <-> Q + S-Adenosyl-homocysteine in the cytosol. R08781 (EC 2.1.1.114, 2.1.1.64), encoded by tme:Tmel_1581.
- 2-Polyprenyl-6-methoxy-1,4-benzoquinone + S-Adenosyl-L-methionine <-> 2-Polyprenyl-3-methyl-6-methoxy-1,4-benzoquinone + S-Adenosyl-homocysteine + H+ in the cytosol. R08774 (EC 2.1.1.201), encoded by mib:UY43_C0001G1097.
- 2dmmq7 + S-Adenosyl-L-methionine <-> mql7 + S-Adenosyl-homocysteine + H+ in the cytosol. S-Adenosyl-L-Methione:Demethylmenaquinone Methyltransferase (EC 2.1.1.163), encoded by mib:UY43_C0001G1097.
- Demethylmenaquinol + S-Adenosyl-L-methionine <-> Menaquinol + S-Adenosyl-homocysteine + H+ in the cytosol. S-adenosyl-L-methione:demethylmenaquinol methyltransferase (EC 2.1.1.163), encoded by mib:UY43_C0001G1097.
- 2-Octaprenyl-6-methoxy-1,4-benzoquinone + S-Adenosyl-L-methionine -> 2-Octaprenyl-3-methyl-6-methoxy-1,4-benzoquinone + S-Adenosyl-homocysteine + H+ in the cytosol. rxn03397_c (EC 2.1.1.201), encoded by mib:UY43_C0001G1097.
- Demethylphylloquinone + S-Adenosyl-L-methionine -> Vitamin K1 + S-Adenosyl-homocysteine + H+ in the cytosol. rxn04674 (EC 2.1.1.163), encoded by mib:UY43_C0001G1097.

Genes: mdv:C5Q96_00430, sns:VC03_01165, tme:Tmel_1581, mib:UY43_C0001G1097